A KEGG organism pathway
Organism: Bacillus thuringiensis MC28 (Prokaryotes > Bacteria > Bacilli > Bacillus)
Derived from the reference map by orthology, which does not show that the pathway is active here.

Reaction sequence 1:
Step 1: Acetyl-CoA + Oxaloacetate <=> Citrate. Citrate + CoA <=> Acetyl-CoA + H2O + Oxaloacetate (R00351, EC 2.3.3.1, 2.3.3.5). Catalysed by citrate synthase: MC28_1557, MC28_3872.
Step 2: Citrate <=> Isocitrate. Citrate <=> cis-Aconitate + H2O (R01325, EC 4.2.1.3). Catalysed by aconitate hydratase: MC28_2762. Then: Isocitrate <=> cis-Aconitate + H2O (R01900, EC 4.2.1.3). Catalysed by aconitate hydratase: MC28_2762. Alternatively: Citrate <=> Isocitrate (R01324, EC 4.2.1.3). Catalysed by aconitate hydratase: MC28_2762.
Step 3: Isocitrate => 2-Oxoglutarate. Isocitrate + NADP+ <=> Oxalosuccinate + NADPH + H+ (R01899, EC 1.1.1.42). Catalysed by isocitrate dehydrogenase: icd (MC28_3871). Then: Oxalosuccinate <=> 2-Oxoglutarate + CO2 (R00268, EC 1.1.1.42). Catalysed by isocitrate dehydrogenase: icd. Alternatively: Isocitrate + NADP+ <=> 2-Oxoglutarate + CO2 + NADPH + H+ (R00267, EC 1.1.1.42). Catalysed by isocitrate dehydrogenase: icd.
Step 4: 2-Oxoglutarate + Enzyme N6-(lipoyl)lysine => [Dihydrolipoyllysine-residue succinyltransferase] S-succinyldihydrolipoyllysine. 2-Oxoglutarate + Thiamin diphosphate <=> 3-Carboxy-1-hydroxypropyl-ThPP + CO2 (R00621, EC 1.2.4.2). Catalysed by 2-oxoglutarate dehydrogenase E1 component: odhA (MC28_0484). Then: 3-Carboxy-1-hydroxypropyl-ThPP + Enzyme N6-(lipoyl)lysine <=> [Dihydrolipoyllysine-residue succinyltransferase] S-succinyldihydrolipoyllysine + Thiamin diphosphate (R03316, EC 1.2.4.2). Catalysed by 2-oxoglutarate dehydrogenase E1 component: odhA. Alternatively: 2-Oxoglutarate + Enzyme N6-(lipoyl)lysine <=> [Dihydrolipoyllysine-residue succinyltransferase] S-succinyldihydrolipoyllysine + CO2 (R01700, EC 1.2.4.2). Catalysed by 2-oxoglutarate dehydrogenase E1 component: odhA.
Step 5: [Dihydrolipoyllysine-residue succinyltransferase] S-succinyldihydrolipoyllysine <=> Succinyl-CoA + Enzyme N6-(dihydrolipoyl)lysine. Succinyl-CoA + Enzyme N6-(dihydrolipoyl)lysine <=> CoA + [Dihydrolipoyllysine-residue succinyltransferase] S-succinyldihydrolipoyllysine (R02570, EC 2.3.1.61). Catalysed by 2-oxoglutarate dehydrogenase E2 component (dihydrolipoamide succinyltransferase): MC28_0483.
Step 6: Enzyme N6-(dihydrolipoyl)lysine <=> Enzyme N6-(lipoyl)lysine. Enzyme N6-(dihydrolipoyl)lysine + NAD+ <=> Enzyme N6-(lipoyl)lysine + NADH + H+ (R07618, EC 1.8.1.4). Catalysed by dihydrolipoyl dehydrogenase: MC28_3454, MC28_3258, MC28_1964.
* Alternative to steps 4-5: 2-Oxoglutarate <=> Succinyl-CoA. 2 Reduced ferredoxin + Succinyl-CoA + CO2 + 2 H+ <=> 2 Oxidized ferredoxin + 2-Oxoglutarate + CoA (R01197, EC 1.2.7.11, 1.2.7.3). Catalysed by 2-oxoglutarate/2-oxoacid ferredoxin oxidoreductase subunit alpha: MC28_2943; 2-oxoglutarate/2-oxoacid ferredoxin oxidoreductase subunit beta: MC28_2942.
Step 7: Succinyl-CoA <=> Succinate. ATP + Succinate + CoA <=> ADP + Orthophosphate + Succinyl-CoA (R00405, EC 6.2.1.5). Catalysed by succinyl-CoA synthetase alpha subunit: sucD (MC28_3058); succinyl-CoA synthetase beta subunit: sucC (MC28_3059).
Step 8: Succinate <=> Fumarate. Quinone + Succinate <=> Hydroquinone + Fumarate (R02164, EC 1.3.5.1). Catalysed by succinate dehydrogenase flavoprotein subunit: sdhA (MC28_3795); succinate dehydrogenase iron-sulfur subunit: sdhB (MC28_3794); succinate dehydrogenase cytochrome b subunit: MC28_3796.
Step 9: Fumarate <=> (S)-Malate. (S)-Malate <=> Fumarate + H2O (R01082, EC 4.2.1.2). Catalysed by fumarate hydratase, class I: MC28_5148; fumarate hydratase, class II: fumC (MC28_0963).
Step 10: (S)-Malate => Oxaloacetate. (S)-Malate + NAD+ <=> Oxaloacetate + NADH + H+ (R00342, EC 1.1.1.37). Catalysed by malate dehydrogenase: mdh (MC28_3870). Alternatively: (S)-Malate + Quinone <=> Oxaloacetate + Hydroquinone (R00361, EC 1.1.5.4). Catalysed by malate dehydrogenase (quinone): mqo (MC28_2158).

Reaction sequence 2:
Step 1: Pyruvate + Thiamin diphosphate => 2-(alpha-Hydroxyethyl)thiamine diphosphate. Pyruvate + Thiamin diphosphate <=> 2-(alpha-Hydroxyethyl)thiamine diphosphate + CO2 (R00014, EC 1.2.4.1). Catalysed by pyruvate dehydrogenase E1 component subunit alpha: pdhA (MC28_3261); pyruvate dehydrogenase E1 component subunit beta: pdhB (MC28_3260).
Step 2: 2-(alpha-Hydroxyethyl)thiamine diphosphate + Enzyme N6-(lipoyl)lysine <=> [Dihydrolipoyllysine-residue acetyltransferase] S-acetyldihydrolipoyllysine + Thiamin diphosphate (R03270, EC 1.2.4.1). Catalysed by pyruvate dehydrogenase E1 component subunit alpha: pdhA; pyruvate dehydrogenase E1 component subunit beta: pdhB.
Step 3: [Dihydrolipoyllysine-residue acetyltransferase] S-acetyldihydrolipoyllysine <=> Acetyl-CoA + Enzyme N6-(dihydrolipoyl)lysine. Acetyl-CoA + Enzyme N6-(dihydrolipoyl)lysine <=> CoA + [Dihydrolipoyllysine-residue acetyltransferase] S-acetyldihydrolipoyllysine (R02569, EC 2.3.1.12). Catalysed by pyruvate dehydrogenase E2 component (dihydrolipoyllysine-residue acetyltransferase): MC28_1965, MC28_3259.
* Alternative to steps 1-3: Pyruvate => Acetyl-CoA. Pyruvate + CoA + NAD+ <=> Acetyl-CoA + CO2 + NADH + H+ (R00209, EC 1.2.1.104). Catalysed by pyruvate dehydrogenase E1 component subunit alpha: pdhA; pyruvate dehydrogenase E1 component subunit beta: pdhB; dihydrolipoyl dehydrogenase: MC28_3454, MC28_3258, MC28_1964; pyruvate dehydrogenase E2 component (dihydrolipoyllysine-residue acetyltransferase): MC28_1965, MC28_3259. Alternatively: 2 Reduced ferredoxin + Acetyl-CoA + CO2 + 2 H+ <=> 2 Oxidized ferredoxin + Pyruvate + CoA (R01196, EC 1.2.7.11). Catalysed by 2-oxoglutarate/2-oxoacid ferredoxin oxidoreductase subunit alpha: MC28_2943; 2-oxoglutarate/2-oxoacid ferredoxin oxidoreductase subunit beta: MC28_2942.
Step 4: Enzyme N6-(dihydrolipoyl)lysine <=> Enzyme N6-(lipoyl)lysine. Reaction R07618 (MC28_3454, MC28_3258, MC28_1964), as in step 6 of reaction sequence 1.

Further reactions:
* Oxaloacetate => Phosphoenolpyruvate. ATP + Oxaloacetate <=> ADP + Phosphoenolpyruvate + CO2 (R00341, EC 4.1.1.49). Catalysed by phosphoenolpyruvate carboxykinase (ATP): pckA (MC28_4054).
* Pyruvate => Oxaloacetate. ATP + Pyruvate + HCO3- <=> ADP + Orthophosphate + Oxaloacetate (R00344, EC 6.4.1.1). Catalysed by pyruvate carboxylase: MC28_3232.

The pathway described above: Citrate cycle (TCA cycle) - Bacillus thuringiensis MC28
KEGG pathway btm00020
Class: Metabolism > Carbohydrate metabolism

The citrate cycle (TCA cycle, Krebs cycle) is an important aerobic pathway for the final steps of the oxidation of carbohydrates and fatty acids. The cycle starts with acetyl-CoA, the activated form of acetate, derived from glycolysis and pyruvate oxidation for carbohydrates and from beta oxidation of fatty acids. The two-carbon acetyl group in acetyl-CoA is transferred to the four-carbon compound of oxaloacetate to form the six-carbon compound of citrate. In a series of reactions two carbons in citrate are oxidized to CO2 and the reaction pathway supplies NADH for use in the oxidative phosphorylation and other metabolic processes. The pathway also supplies important precursor metabolites including 2-oxoglutarate. At the end of the cycle the remaining four-carbon part is transformed back to oxaloacetate. According to the genome sequence data, many organisms seem to lack genes for the full cycle, but contain genes for specific segments.

Modules complete in this genome:
* Citrate cycle, first carbon oxidation, oxaloacetate => 2-oxoglutarate (M00010)
* Citrate cycle, second carbon oxidation, 2-oxoglutarate => oxaloacetate (M00011)
* Gluconeogenesis, oxaloacetate => fructose-6P (M00003)
* Citrate cycle (TCA cycle, Krebs cycle) (M00009)
* Pyruvate oxidation, pyruvate => acetyl-CoA (M00307)
* Methylcitrate cycle (M00982)
